One subsystem of 189426.0 (lanl/friendlyNets), a genome-scale metabolic model of Paenibacillus odorifer: 17 reactions and 18 genes.
The model file names no subsystems; reactions are grouped by the subsystem or pathway that their identifiers have in BiGG, VMH, KEGG or MetaCyc, so a group may be only a fragment of its pathway.

1. L-Tyrosine:2-oxoglutarate aminotransferase, EC 2.6.1.1, 2.6.1.5, 2.6.1.57
   2-Oxoglutarate + L-Tyrosine <-> L-Glutamate + p-hydroxyphenylpyruvate  (cytosol)
   Genes: AIQ72696.1 or AIQ72846.1 or AIQ76337.1 or AIQ73256.1 or AIQ75977.1 or AIQ76335.1 or AIQ77146.1 or AIQ72002.1 or AIQ73307.1 or AIQ72848.1 or AIQ74217.1 or (AIQ75462.1 and AIQ75462.1)

2. futalosine ribohydrolase, EC 3.2.2.26
   Futalosine + H2O <-> Dehypoxanthine futalosine + HYXN  (cytosol)
   Genes: AIQ76985.1

3. dehypoxanthine futalosine:S-adenosyl-L-methionine oxidoreductase (cyclizing), EC 1.21.98.1, 1.21.99.2
   S-Adenosyl-L-methionine + Dehypoxanthine futalosine <-> Cyclic de-hypoxanthine futalosine + L-Methionine + H+ + 5'-Deoxyadenosine  (cytosol)
   Genes: AIQ73282.1

4. S-adenosyl-L-methionine:3-[(1-carboxyvinyl)-oxy]benzoate adenosyltransferase (bicarbonate-hydrolysing, 6-amino-6-deoxyfutalosine-forming), EC 2.5.1.120
   H2O + S-Adenosyl-L-methionine + 3-[(1-Carboxyethenyl)oxy]benzoic acid <-> 3-{3-[(2R,3S,4R,5R)-5-(6-amino-9H-purin-9-yl)-3,4-dihydroxytetrahydrofuran-2-yl]propanoyl}benzoate + L-Methionine + H+ + H2CO3  (cytosol)
   Genes: AIQ76368.1

5. R08588, EC 1.21.-.-
   Dehypoxanthine futalosine -> 2 H+ + Cyclic de-hypoxanthine futalosine  (cytosol)

6. rxn03394, EC 1.14.13.-
   2-Octaprenylphenol + NADPH + O2 + H+ -> 2-Octaprenyl-6-hydroxyphenol + H2O + NADP  (cytosol)
   Genes: AIQ76925.1

7. chorismate hydro-lyase (3-[(1-carboxyvinyl)oxy]benzoate-forming), EC 4.2.1.151
   Chorismate <-> 3-[(1-Carboxyethenyl)oxy]benzoic acid + H2O  (cytosol)
   Genes: AIQ75475.1

8. chorismate pyruvate-lyase (4-hydroxybenzoate-forming), EC 4.1.3.40
   Chorismate -> 4-Hydroxybenzoate + Pyruvate  (cytosol)

9. all-trans-octaprenyl-diphosphate:4-hydroxybenzoate 3-octaprenyltransferase, EC 2.5.1.-, 2.5.1.39
   4-Hydroxybenzoate + Farnesylfarnesylgeraniol -> 3-Octaprenyl-4-hydroxybenzoate + PPi + H+  (cytosol)

10. Chorismate hydroxymutase, EC 5.4.4.2, 5.4.99.6
   Chorismate -> Isochorismate  (cytosol)

11. 2-succinyl-5-enolpyruvyl-6-hydroxy-3-cyclohexene-1-carboxylate synthase, EC 2.2.1.9
   2-Oxoglutarate + H+ + Isochorismate -> CO2 + 2-Succinyl-5-enolpyruvyl-6-hydroxy-3-cyclohexene-1-carboxylate  (cytosol)

12. 2-succinyl-6-hydroxy-2,4-cyclohexadiene-1-carboxylate synthase, EC 4.2.99.20
   2-Succinyl-5-enolpyruvyl-6-hydroxy-3-cyclohexene-1-carboxylate -> SHCHC + Pyruvate  (cytosol)

13. (1R,6R)-6-hydroxy-2-succinylcyclohexa-2,4-diene-1-carboxylate hydrolyase (2-succinylbenzoate-forming), EC 4.2.1.113
   SHCHC -> H2O + Succinylbenzoate  (cytosol)

14. O-Succinylbenzoate:CoA ligase (AMP-forming), EC 6.2.1.26
   Succinylbenzoate + ATP + CoA -> PPi + AMP + H+ + Succinylbenzoyl-CoA  (cytosol)

15. rxn03396, EC 1.14.13.-
   2-Octaprenyl-6-methoxyphenol + NADPH + O2 -> H2O + NADP + H+ + 2-Octaprenyl-6-methoxy-1,4-benzoquinone  (cytosol)

16. rxn03397_c0, EC 2.1.1.201
   2-Octaprenyl-6-methoxy-1,4-benzoquinone + S-Adenosyl-L-methionine -> 2-Octaprenyl-3-methyl-6-methoxy-1,4-benzoquinone + S-Adenosyl-homocysteine + H+  (cytosol)
   Genes: AIQ75478.1

17. 2-Octaprenyl-3-methyl-6-methoxy-1,4-benzoquinone ,NADPH2:oxygen oxidoreductase, EC 1.14.13.-
   NADPH + O2 + H+ + 2-Octaprenyl-3-methyl-6-methoxy-1,4-benzoquinone -> 2-Octaprenyl-3-methyl-5-hydroxy-6-methoxy-1,4-benzoquinone + H2O + NADP  (cytosol)

Subsystem: Ubiquinone and other terpenoid-quinone biosynthesis